Alanine and Aspartate Metabolism in an organism or community that the file does not name
Subsystem of SRR9206443.asm1 (Gibbons-Lab/2021_microbiome_course_data), a genome-scale metabolic model of an organism or community that the file does not name. It holds 9 reactions and 15 genes.
The model file names no subsystems; reactions are grouped by the subsystem or pathway that their identifiers have in BiGG, VMH, KEGG or MetaCyc, so a group may be only a fragment of its pathway.

1. Alanine racemase, EC 5.1.1.1
   L-Alanine ⇌ D-Alanine  (cytosol)
   Genes: k141_119_26 or k141_176_40

2. L-alanine transaminase, EC 2.6.1.2
   2-Oxoglutarate + L-Alanine ⇌ L-Glutamate + Pyruvate  (cytosol)
   Genes: k141_123_14 or k141_18_37 or k141_71_1

3. Aspartate transaminase, EC 2.6.1.1
   2-Oxoglutarate + L-Aspartate ⇌ L-Glutamate + Oxaloacetate  (cytosol)
   Genes: k141_123_14 or k141_125_73 or k141_18_37 or k141_5_7 or k141_65_4 or k141_71_1

4. L-asparaginase, EC 3.5.1.1, 3.5.1.38, 3.5.5.4
   L-Asparagine + H2O → L-Aspartate + Ammonium  (periplasm)
   Genes: k141_102_14 or k141_158_13

5. L-asparaginase, EC 3.5.1.1, 3.5.1.38, 3.5.5.4
   L-Asparagine + H2O → L-Aspartate + Ammonium  (cytosol)
   Genes: k141_102_14 or k141_158_13 or k141_58_34

6. Asparagine synthase (glutamine-hydrolysing), EC 6.3.5.4
   L-Aspartate + ATP + L-Glutamine + H2O → AMP + L-Asparagine + L-Glutamate + H+ + Diphosphate  (cytosol)
   Genes: k141_135_15 or k141_58_34

7. Asparagine synthetase, EC 6.3.1.1, 6.3.5.4
   L-Aspartate + ATP + Ammonium → AMP + L-Asparagine + H+ + Diphosphate  (cytosol)
   Genes: k141_102_14 or k141_135_15 or k141_19_6

8. L-aspartate oxidase, EC 1.4.3.16, 1.4.3.2
   L-Aspartate + H2O + O2 → Hydrogen peroxide + Ammonium + Oxaloacetate  (cytosol)
   Genes: k141_50_18

9. L-aspartase, EC 4.3.1.1
   L-Aspartate → Fumarate + Ammonium  (cytosol)
   Genes: k141_102_12